L_lactis_NZ9000 (DriesClose/Validation-PaRMMoSaHN): pyrimidine deoxyribonucleotide phosphorylation
Organism: an organism or community that the file does not name
15 reactions and 4 genes.

- ATP + 2'-Deoxy-5-hydroxymethylcytidine-5'-diphosphate <=> ADP + 2'-Deoxy-5-hydroxymethylcytidine-5'-triphosphate in the cytosol. ATP:2'-deoxy-5-hydroxymethylcytidine-5'-diphosphate phosphotransferase (EC 2.7.4.6), encoded by KDHFCO_12245.
- ATP + UDP <=> ADP + UTP in the cytosol. ATP:UDP phosphotransferase (EC 2.7.4.6), encoded by KDHFCO_12245.
- ATP + GDP <=> ADP + GTP in the cytosol. ATP:GDP phosphotransferase (EC 2.7.4.6), encoded by KDHFCO_12245.
- ATP + NDP <=> ADP + NTP in the cytosol. ATP:nucleoside-diphosphate phosphotransferase (EC 2.7.4.6), encoded by KDHFCO_12245.
- ATP + CDP <=> ADP + CTP in the cytosol. ATP:CDP phosphotransferase (EC 2.7.4.6), encoded by KDHFCO_12245.
- ATP + IDP <=> ADP + ITP in the cytosol. ATP:IDP phosphotransferase (EC 2.7.4.6), encoded by KDHFCO_12245.
- ATP + dADP <=> ADP + dATP in the cytosol. ATP:dADP phosphotransferase (EC 2.7.4.6), encoded by KDHFCO_12245.
- ATP + dGDP <=> ADP + dGTP in the cytosol. ATP:dGDP phosphotransferase (EC 2.7.4.6), encoded by KDHFCO_12245.
- H+ + ATP + dTMP <=> ADP + dTDP in the cytosol. ATP:dTMP phosphotransferase (EC 2.7.4.12, 2.7.4.13, 2.7.4.9), encoded by KDHFCO_02175 or KDHFCO_11165.
- ATP + dTDP <=> ADP + TTP in the cytosol. ATP:dTDP phosphotransferase (EC 2.7.4.6), encoded by KDHFCO_12245.
- H+ + ATP + dUMP <=> ADP + dUDP in the cytosol. ATP:dUMP phosphotransferase (EC 2.7.4.12, 2.7.4.13, 2.7.4.9), encoded by KDHFCO_02175.
- ATP + dUDP <=> ADP + dUTP in the cytosol. ATP:dUDP phosphotransferase (EC 2.7.4.6), encoded by KDHFCO_12245.
- ATP + dCDP <=> ADP + dCTP in the cytosol. ATP:dCDP phosphotransferase (EC 2.7.4.6), encoded by KDHFCO_12245.
- ATP + dIDP <=> ADP + dITP in the cytosol. ATP:dIDP phosphotransferase (EC 2.7.4.6), encoded by KDHFCO_12245.
- ATP + Deoxynucleoside phosphate <=> ADP + Deoxynucleoside diphosphate in the cytosol. ATP:deoxynucleoside-phosphate phosphotransferase (EC 2.7.4.25, 2.7.4.14, 2.7.4.13), encoded by KDHFCO_03865.